Agrobacterium_tumefaciens_str._C58_SEED_model (yw595/SEED): Pterin biosynthesis
Organism: Agrobacterium fabrum str. C58
7 reactions and 3 genes.

- H2O + GTP → Formamidopyrimidine nucleoside triphosphate in the cytosol. GTP 7,8-8,9-dihydrolase (EC 3.5.4.16), encoded by peg.111.
- H2O + Formamidopyrimidine nucleoside triphosphate ⇌ Formate + H+ + 2,5-Diaminopyrimidine nucleoside triphosphate in the cytosol. Formamidopyrimidine nucleoside triphosphate 7,8-8,9-dihydrolase (EC 3.5.4.16), encoded by peg.111.
- 2,5-Diaminopyrimidine nucleoside triphosphate ⇌ 2,5-Diamino-6-(5'-triphosphoryl-3',4'-trihydroxy-2'-oxopentyl)- amino-4-oxopyrimidine in the cytosol. GTP 7,8-8,9-dihydrolase (EC 3.5.4.16), encoded by peg.111.
- 2,5-Diamino-6-(5'-triphosphoryl-3',4'-trihydroxy-2'-oxopentyl)- amino-4-oxopyrimidine → H2O + 7,8-Dihydroneopterin 3'-triphosphate in the cytosol. 2-Amino-4-hydroxy-6-(erythro-1,2,3-trihydroxypropyl) (EC 3.5.4.16), encoded by peg.111.
- 4a-Hydroxytetrahydrobiopterin ⇌ H2O + Dihydrobiopterin in the cytosol. 4a-hydroxytetrahydrobiopterin hydro-lyase (EC 4.2.1.96), encoded by peg.1906.
- NADH + H+ + Dihydrobiopterin ⇌ NAD + Tetrahydrobiopterin in the cytosol. NADH:6,7-dihydropteridine oxidoreductase (EC 1.5.1.34), encoded by peg.4237.
- NADPH + H+ + Dihydrobiopterin ⇌ NADP + Tetrahydrobiopterin in the cytosol. NADPH:6,7-dihydropteridine oxidoreductase (EC 1.5.1.34), encoded by peg.4237.